Oxidative phosphorylation - Lactococcus lactis subsp. lactis Il1403
KEGG pathway lla00190
Organism: Lactococcus lactis subsp. lactis Il1403 (Prokaryotes > Bacteria > Bacilli > Lactococcus)
Derived from the reference map by orthology, which does not show that the pathway is active here.
Class: Metabolism > Energy metabolism

## Genes
* noxA (L39857): NADH dehydrogenase [K03885; EC 1.6.5.9]
* noxB (L41335): NADH dehydrogenase [K03885; EC 1.6.5.9]
* cydA (L107726): cytochrome D ubiquinol oxidase subunit I [K00425; EC 7.1.1.7]
* cydB (L109201): cytochrome D ubiquinol oxidase subunit II [K00426; EC 7.1.1.7]
* atpA (L8990): ATP synthase alpha subunit [K02111; EC 7.1.2.2, 7.2.2.1]
* atpD (L6563): ATP synthase alpha subunit [K02112; EC 7.1.2.2, 7.2.2.1]
* atpG (L8105): ATP synthase gamma subunit [K02115]
* atpH (L10679): ATP synthase delta subunit [K02113]
* atpE (L5953): ATP synthase epsilon subunit [K02114]
* atpB (L11729): ATP synthase subunit a [K02108]
* atpF (L11208): ATP synthase subunit b [K02109]
* yshC (L62663): conserved hypothetical protein [K15986; EC 3.6.1.1]
